One subsystem of AGORA2 Sarcina nov ERR1204023, a genome-scale metabolic model of Sarcina nov ERR1204023, version 2.01: 35 reactions and 17 genes.

- N-Acetyl-beta-D-mannosaminyl-1,4-N-acetyl-D- glucosaminyldiphosphoundecaprenol + 45 CDPglycerol <-> 45 CMP + 45 H+ + Prenol-45n teichoic acid in the cytosol. CDP-glycerol polyglycerophosphate glycerophosphotransferase, no gene assigned.
- 45 D-alanine + 45 ATP + Prenol-45n teichoic acid -> 45 AMP + 45 H2O + 45 Diphosphate + Prenol-45n teichoic acid-alanine substituted in the cytosol. D-alanine-polyphosphoribitol ligase, no gene assigned.
- Peptidoglycan polymer (n-1 subunits) + Prenol-45n teichoic acid-alanine substituted <-> glycerol teichoic acid (n=45), linked, D-ala substituted + Undecaprenyl phosphate in the cytosol. Teichoic acid D-alanine substituted export, encoded by unknown gene and ERR1204023.contigs.RAST.CDS.2477.
- UDP-N-acetyl-alpha-D-glucosamine(2-) + Undecaprenyl phosphate -> UMP + Undecaprenyl diphospho N-acetyl-glucosamine in the cytosol. UDP-N-acetylglucosamine:undecaprenylphosphate N-acetylglucosamine -1-phosphate transferase (EC 2.7.8.33), encoded by ERR1204023.contigs.RAST.CDS.904.
- H2O + 30 UDP-N-acetyl-D-galactosamine(2-) + 30 UDPglucose <-> minor teichoic acid (acetylgalactosamine glucose phosphate, n=30) + 30 UDP + 30 UMP in the cytosol. Minor teichoic acid synthesis (n=30), no gene assigned.
- UDP-N-acetylmuramoyl-L-alanyl-gamma-D-glutamyl-L-lysyl-D-alanyl-D-alanine + Undecaprenyl phosphate -> Undecaprenyl-diphospho-N-acetylmuramoyl-L-alanyl-gamma-D-glutamyl-L-lysyl-D-alanyl-D-alanine + UMP in the cytosol. phospho-N-acetylmuramoyl-pentapeptide-transferase (gamma-glutamate) (EC 2.7.8.13), encoded by ERR1204023.contigs.RAST.CDS.2019.
- Undecaprenyl-diphospho-N-acetylmuramoyl-L-alanyl-gamma-D-glutamyl-L-lysyl-D-alanyl-D-alanine + UDP-N-acetyl-alpha-D-glucosamine(2-) -> H+ + Undecaprenyl-diphospho-N-acetylmuramoyl-(N-acetylglucosamine)-L-alanyl-gamma-D-glutamyl-L-lysyl-D-alanyl-D-alanine + UDP in the cytosol. UDP-N-acetylglucosamine-N-acetylmuramyl-(pentapeptide)pyrophosphoryl-undecaprenol N-acetylglucosamine transferase (EC 2.4.1.227), encoded by ERR1204023.contigs.RAST.CDS.2624.
- Undecaprenyl phosphate + UDP-N-acetylmuramoyl-L-alanyl-D-glutamyl-meso-2,6-diaminopimeloyl-D-alanyl-D-alanine -> Undecaprenyl-diphospho-N-acetylmuramoyl-L-alanyl-D-glutamyl-meso-2,6-diaminopimeloyl-D-alanyl-D-alanine + UMP in the cytosol. phospho-N-acetylmuramoyl-pentapeptide-transferase (meso-2,6-diaminopimelate) (EC 2.7.8.13), encoded by ERR1204023.contigs.RAST.CDS.2019.
- UDP-N-acetyl-alpha-D-glucosamine(2-) + Undecaprenyl-diphospho-N-acetylmuramoyl-L-alanyl-D-glutamyl-meso-2,6-diaminopimeloyl-D-alanyl-D-alanine -> H+ + Undecaprenyl-diphospho-N-acetylmuramoyl-(N-acetylglucosamine)-L-ala-D-glu-meso-2,6-diaminopimeloyl-D-ala-D-ala + UDP in the cytosol. UDP-N-acetylglucosamine-N-acetylmuramyl-(pentapeptide)pyrophosphoryl-undecaprenol N-acetylglucosamine transferase (EC 2.4.1.227), encoded by ERR1204023.contigs.RAST.CDS.2624.
- Peptidoglycan polymer (n-1 subunits) + H+ + Undecaprenyl-diphospho-N-acetylmuramoyl-(N-acetylglucosamine)-L-ala-D-glu-meso-2,6-diaminopimeloyl-D-ala-D-ala -> Peptidoglycan polymer (n subunits) + CO2 + Undecaprenyl diphosphate in the cytosol. Peptidoglycan subunit synthesis, encoded by ERR1204023.contigs.RAST.CDS.2523.
- H2O + Undecaprenyl diphosphate -> H+ + phosphate + Undecaprenyl phosphate in the cytosol. undecaprenyl-diphosphatase (EC 3.6.1.27), encoded by ERR1204023.contigs.RAST.CDS.1346.
- Peptidoglycan polymer (n-1 subunits) + Prenol-45n teichoic acid-glucose substituted <-> glycerol teichoic acid (n=45), linked, glucose substituted + Undecaprenyl phosphate in the cytosol. Teichoic acid glucose substituted export, encoded by ERR1204023.contigs.RAST.CDS.2477 and unknown gene.
- Peptidoglycan polymer (n-1 subunits) + Prenol-45n teichoic acid <-> glycerol teichoic acid (n=45), linked, unsubstituted + Undecaprenyl phosphate in the cytosol. Teichoic acid unsubstituted export, encoded by unknown gene and ERR1204023.contigs.RAST.CDS.2477.
- Prenol-45n teichoic acid + 45 UDPglucose <-> 45 H+ + Prenol-45n teichoic acid-glucose substituted + 45 UDP in the cytosol. Polyglycerol-phosphate alpha-glucosyltransferase, no gene assigned.
- Ethanolamine -> Acetaldehyde + Ammonium in the cytosol. Ethanolamine ammonia-lyase (EC 4.3.1.7), encoded by ERR1204023.contigs.RAST.CDS.2096 or ERR1204023.contigs.RAST.CDS.2095.
- Acetyl-CoA + D-Glucosamine 1-phosphate -> N-Acetyl-D-glucosamine 1-phosphate + CoA + H+ in the cytosol. glucosamine-1-phosphate N-acetyltransferase (EC 2.3.1.157), encoded by ERR1204023.contigs.RAST.CDS.1914 and ERR1204023.contigs.RAST.CDS.1914.
- Glycerol 3-phosphate + fa6coa,Iso-C16:0 CoA Isohexadecanoyl-CoA <-> 1-hexadecanoyl-sn-glycerol 3-phosphate + CoA in the cytosol. Hexadecanoyl(palmitoyl)-glycerol-3-phosphate O-acyltransferase, encoded by ERR1204023.contigs.RAST.CDS.1876 and unknown gene.
- D-Glucosamine 1-phosphate <-> D-Glucosamine 6-phosphate in the cytosol. phosphoglucosamine mutase (EC 5.4.2.10), encoded by ERR1204023.contigs.RAST.CDS.2282.
- Glycerol 3-phosphate + Stearoyl-CoA (n-C18:0CoA) -> 1-octadecanoyl-sn-glycerol 3-phosphate + CoA in the cytosol. Stearoyl-glycerol-3-phosphate O-acyltransferase, encoded by ERR1204023.contigs.RAST.CDS.1876 and unknown gene.
- Glycerol 3-phosphate + Tetradecanoyl-CoA (n-C14:0CoA) <-> 1-tetradecanoyl-sn-glycerol 3-phosphate + CoA in the cytosol. Tetradecanoyl-CoA(myristoyl)-glycerol-3-phosphate O-acyltransferase, encoded by ERR1204023.contigs.RAST.CDS.1876 and unknown gene.
- Myristoyllipoteichoic acid (n=24), linked, unsubstituted + 24 UDP-N-acetyl-alpha-D-glucosamine(2-) <-> 24 H+ + Myristoyllipoteichoic acid (n=24), linked, N-acetyl-D-glucosamine + 24 UDP in the cytosol. myristoyl-lipoteichoic acid synthesis (n=24), linked, N-acetylglucosamine substituted (EC 2.7.8.-), encoded by ERR1204023.contigs.RAST.CDS.904.
- Palmitoyllipoteichoic acid (n=24), linked, unsubstituted + 24 UDP-N-acetyl-alpha-D-glucosamine(2-) <-> 24 H+ + Palmitoyllipoteichoic acid (n=24), linked, N-acetyl-D-glucosamine + 24 UDP in the cytosol. palmitoyl-lipoteichoic acid synthesis (n=24), linked, N-acetylglucosamine substituted (EC 2.7.8.-), encoded by ERR1204023.contigs.RAST.CDS.904.
- Stearoyllipoteichoic acid (n=24), linked, unsubstituted + 24 UDP-N-acetyl-alpha-D-glucosamine(2-) <-> 24 H+ + Stearoyllipoteichoic acid (n=24), linked, N-acetyl-D-glucosamine + 24 UDP in the cytosol. stearoyl-lipoteichoic acid synthesis (n=24), linked, N-acetylglucosamine substituted (EC 2.7.8.-), encoded by ERR1204023.contigs.RAST.CDS.904.
- Anteisopentadecanoyllipoteichoic acid (n=24), linked, unsubstituted + 24 UDP-N-acetyl-alpha-D-glucosamine(2-) <-> Anteisopentadecanoyllipoteichoic acid (n=24), linked, N-acetyl-D-glucosamine + 24 H+ + 24 UDP in the cytosol. anteisopentadecanoyl-lipoteichoic acid synthesis (n=24), linked, N-acetylglucosamine substituted (EC 2.7.8.-), encoded by ERR1204023.contigs.RAST.CDS.904.
- Anteisoheptadecanoyllipoteichoic acid (n=24), linked, unsubstituted + 24 UDP-N-acetyl-alpha-D-glucosamine(2-) <-> Anteisoheptadecanoyllipoteichoic acid (n=24), linked, N-acetyl-D-glucosamine + 24 H+ + 24 UDP in the cytosol. anteisoheptadecanoyl-lipoteichoic acid synthesis (n=24), linked, N-acetylglucosamine substituted (EC 2.7.8.-), encoded by ERR1204023.contigs.RAST.CDS.904.
- Isotetradecanoyllipoteichoic acid (n=24), linked, unsubstituted + 24 UDP-N-acetyl-alpha-D-glucosamine(2-) <-> 24 H+ + Isotetradecanoyllipoteichoic acid (n=24), linked, N-acetyl-D-glucosamine + 24 UDP in the cytosol. isotetradecanoyl-lipoteichoic acid synthesis (n=24), linked, N-acetylglucosamine substituted (EC 2.7.8.-), encoded by ERR1204023.contigs.RAST.CDS.904.
- Isopentadecanoyllipoteichoic acid (n=24), linked, unsubstituted + 24 UDP-N-acetyl-alpha-D-glucosamine(2-) <-> 24 H+ + Isopentadecanoyllipoteichoic acid (n=24), linked, N-acetyl-D-glucosamine + 24 UDP in the cytosol. isopentadecanoyl-lipoteichoic acid synthesis (n=24), linked, N-acetylglucosamine substituted (EC 2.7.8.-), encoded by ERR1204023.contigs.RAST.CDS.904.
- Isohexadecanoyllipoteichoic acid (n=24), linked, unsubstituted + 24 UDP-N-acetyl-alpha-D-glucosamine(2-) <-> 24 H+ + Isohexadecanoyllipoteichoic acid (n=24), linked, N-acetyl-D-glucosamine + 24 UDP in the cytosol. isohexadecanoyl-lipoteichoic acid synthesis (n=24), linked, N-acetylglucosamine substituted (EC 2.7.8.-), encoded by ERR1204023.contigs.RAST.CDS.904.
- Isoheptadecanoyllipoteichoic acid (n=24), linked, unsubstituted + 24 UDP-N-acetyl-alpha-D-glucosamine(2-) <-> 24 H+ + Isoheptadecanoyllipoteichoic acid (n=24), linked, N-acetyl-D-glucosamine + 24 UDP in the cytosol. isoheptadecanoyl-lipoteichoic acid synthesis (n=24), linked, N-acetylglucosamine substituted (EC 2.7.8.-), encoded by ERR1204023.contigs.RAST.CDS.904.
- H+ + NADPH + UDP-N-acetyl-3-O-(1-carboxyvinyl)-D-glucosamine -> NADP+ + UDP-N-acetylmuramate in the cytosol. UDP-N-acetylenolpyruvoylglucosamine reductase (EC 1.1.1.158), encoded by ERR1204023.contigs.RAST.CDS.2403.
- L-alanine + ATP + UDP-N-acetylmuramate -> ADP + H+ + phosphate + UDP-N-acetylmuramoyl-L-alanine in the cytosol. UDP-N-acetylmuramoyl-L-alanine synthetase (EC 6.3.2.8), encoded by ERR1204023.contigs.RAST.CDS.1917.
- ATP + D-Glutamate + UDP-N-acetylmuramoyl-L-alanine -> ADP + H+ + phosphate + UDP-N-acetylmuramoyl-L-alanyl-D-glutamate in the cytosol. UDP-N-acetylmuramoyl-L-alanyl-D-glutamate synthetase (EC 6.3.2.9), encoded by ERR1204023.contigs.RAST.CDS.95.
- meso-2,6-Diaminoheptanedioate + ATP + UDP-N-acetylmuramoyl-L-alanyl-D-glutamate -> ADP + H+ + phosphate + UDP-N-acetylmuramoyl-L-alanyl-D-gamma-glutamyl-meso-2,6-diaminopimelate in the cytosol. UDP-N-acetylmuramoyl-L-alanyl-D-glutamyl-meso-2,6-diaminopimelate synthetase (EC 6.3.2.13), encoded by ERR1204023.contigs.RAST.CDS.2017.
- D-Alanyl-D-alanine + ATP + UDP-N-acetylmuramoyl-L-alanyl-D-gamma-glutamyl-meso-2,6-diaminopimelate -> ADP + H+ + phosphate + UDP-N-acetylmuramoyl-L-alanyl-D-glutamyl-meso-2,6-diaminopimeloyl-D-alanyl-D-alanine in the cytosol. UDP-N-acetylmuramoyl-L-alanyl-D-glutamyl-meso-2,6-diaminopimeloyl-D-alanyl-D-alanine synthetase (EC 6.3.2.15), no gene assigned.
- Farnesyl diphosphate + 8 Isopentenyl diphosphate -> 8 Diphosphate + Undecaprenyl diphosphate in the cytosol. Undecaprenyl diphosphate synthase (EC 2.5.1.31), encoded by ERR1204023.contigs.RAST.CDS.1851 or ERR1204023.contigs.RAST.CDS.875.

Genes: ERR1204023.contigs.RAST.CDS.904, ERR1204023.contigs.RAST.CDS.2096, ERR1204023.contigs.RAST.CDS.2095, ERR1204023.contigs.RAST.CDS.1914, ERR1204023.contigs.RAST.CDS.1876, ERR1204023.contigs.RAST.CDS.2019, ERR1204023.contigs.RAST.CDS.2523, ERR1204023.contigs.RAST.CDS.2282, ERR1204023.contigs.RAST.CDS.2477, ERR1204023.contigs.RAST.CDS.2017, ERR1204023.contigs.RAST.CDS.2624, ERR1204023.contigs.RAST.CDS.95, ERR1204023.contigs.RAST.CDS.1917, ERR1204023.contigs.RAST.CDS.2403, ERR1204023.contigs.RAST.CDS.1346, ERR1204023.contigs.RAST.CDS.1851, ERR1204023.contigs.RAST.CDS.875

Subsystem: Cell wall biosynthesis